2016_02_09_model (marichards/methanococcus): Reactions with no subsystem
Organism: an organism or community that the file does not name
35 reactions and 27 genes.

1. R-Tartrate hydro-lyase, EC 4.2.1.32, 4.2.1.81
   Tartrate -> H2O + Oxaloacetate  (cytosol)
   Genes: mmp1548 or mmp0130

2. Malonyl-CoA:pyruvate carboxyltransferase, EC 2.1.3.1
   Acetyl-CoA + Oxaloacetate -> Pyruvate + Malonyl-CoA  (cytosol)

3. isochorismate:2-oxoglutarate:cyclodienyltransferase(decarboxylating,, EC 2.5.1.64, 4.1.1.71, 4.1.3.-
   CO2 + Pyruvate + SHCHC -> H+ + 2-Oxoglutarate + Isochorismate  (cytosol)

4. dTDP-4-amino-4,6-dideoxy-D-glucose:2-oxoglutarate aminotransferase, EC 2.6.1.33
   2-Oxoglutarate + dTDP-4-amino-4,6-dideoxy-D-glucose <-> L-Glutamate + dTDP-4-oxo-6-deoxy-D-glucose  (cytosol)
   Genes: mmp0351

5. LL-2,6-diaminoheptanedioate:2-Oxoglutarate aminotransferase, EC 4.2.1.-
   H+ + H2O + L-Glutamate + tetrahydrodipicolinate <-> 2-Oxoglutarate + LL-2,6-Diaminopimelate  (cytosol)
   Genes: mmp1527

6. Citramalate_synthase, EC 2.3.3.-, 2.3.1.182
   Acetyl-CoA + H2O + Pyruvate -> H+ + CoA + Citramalate  (cytosol)
   Genes: mmp1018

7. (R)-2-Methylmalate hydro-lyase, EC 4.2.1.35
   Citramalate <-> H2O + Citraconate  (cytosol)
   Genes: mmp1149

8. Isopropylmalate_isomerase
   2 H+ + H2O + Citraconate <-> H2 + D-erythro-3-Methylmalate  (cytosol)
   Genes: mmp1480

9. Methylmalate_dehydrogenase, EC 1.1.1.85
   NAD + H2 + D-erythro-3-Methylmalate <-> 2 H+ + CO2 + NADH + 2-Oxobutyrate  (cytosol)
   Genes: mmp0539

10. 2-aceto-2-hydroxybutanoate synthase, EC 4.1.3.18
   H+ + Pyruvate + 2-Oxobutyrate -> CO2 + 2-Aceto-2-hydroxybutanoate  (cytosol)
   Genes: mmp0650 or mmp0651

11. ketol-acid reductoisomerase (2-Acetolactate), EC 1.1.1.86
   H+ + NADPH + 2-Aceto-2-hydroxybutanoate <-> NADP + 2,3-Dihydroxy-3-methylvalerate  (cytosol)
   Genes: mmp0654

12. Carbon monoxide dehydrogenase
   3 H+ + CO2 + Reducedferredoxin <-> H2O + Oxidizedferredoxin + 0.5 H2 + CO  (cytosol)
   Genes: mmp0979 and mmp0980 and mmp0981 and mmp0982 and mmp0983 and mmp0984 and mmp0985

13. Acetyl-CoA synthase, EC 6.2.1.1
   CoA + 5-Methyl-H4MPT + 0.5 H2 + CO <-> H+ + Acetyl-CoA + H4MPT  (cytosol)
   Genes: mmp0979 and mmp0980 and mmp0981 and mmp0982 and mmp0983 and mmp0984 and mmp0985

14. b-ketoacyl synthetase (n-C14:0), EC 2.3.1.41
   17 H+ + Acetyl-CoA + 12 NADPH + 6 Malonyl-CoA -> 6 CO2 + 7 CoA + 5 H2O + 12 NADP + Myristic acid  (cytosol)

15. fatty acid synthase (n-C16:0), EC 2.3.1.85
   3 H+ + 2 NADPH + Myristic acid + Malonyl-CoA -> CO2 + CoA + H2O + 2 NADP + Palmitate  (cytosol)

16. fatty acid synthase (n-C18:0), EC 2.3.1.85
   3 H+ + 2 NADPH + Palmitate + Malonyl-CoA -> CO2 + CoA + H2O + 2 NADP + ocdca  (cytosol)

17. acyl-[acyl-carrier-protein] synthetase  (n-C18:0), EC 6.2.1.20
   H+ + ATP + ocdca + ACP -> PPi + AMP + Octadecanoyl-ACP  (cytosol)

18. C180SN
   7 CO2 + 8 H2O + 16 NADP + 7 ACP + Octadecanoyl-ACP -> 23 H+ + 16 NADPH + 7 Malonyl-acyl-carrierprotein- + Acetoacetyl-ACP  (cytosol)

19. beta-ketoacyl-ACP synthase (2), EC 2.3.1.180
   CO2 + CoA + Acetoacetyl-ACP -> H+ + Acetyl-CoA + Malonyl-acyl-carrierprotein-  (cytosol)
   Genes: mmp1211

20. Dihydromethanopterin reductase, EC 1.5.1.47
   H+ + NADPH + 7,8-Dihydromethanopterin <-> NADP + H4MPT  (cytosol)

21. (S)-Malate:NADP+ oxidoreductase, EC 1.1.1.82
   H+ + NADPH + Oxaloacetate -> NADP + L-Malate  (cytosol)
   Genes: mmp0645

22. 2-Oxo-4-methyl-3-carboxypentanoate decarboxylation
   H+ + 2-isopropyl-3-oxosuccinate -> CO2 + 4MOP  (cytosol)

23. Hexaprenyl-pyrophosphate-synthase, EC 2.5.1.83
   3 PPi + all-trans-Hexaprenyl diphosphate -> 3 Isopentenyldiphosphate + Farnesyldiphosphate  (cytosol)

24. (S)-3-methyl-2-oxopentanoate:NAD+ 2-oxidoreductase, EC 1.2.1.25
   CoA + NAD + 3MOP -> CO2 + NADH + 2-Methylbutyryl-CoA  (cytosol)
   Genes: mmp1259

25. ATP:nucleoside-phosphate phosphotransferase, EC 2.7.4.4, 2.7.4.14, 2.7.4.22, 2.7.4.-
   ATP + UMP -> ADP + UDP  (cytosol)
   Genes: mmp0385

26. 5'-Inosinate phosphoribohydrolase, EC 3.2.2.12
   ribose-5-phosphate + HYXN -> H2O + IMP  (cytosol)

27. 2,3-diketo-5-methylthio-1-phosphopentane degradation reaction
   3 H2O + 2 NAD + 2,3-diketo5-methylthio-1-phosphopentane -> 5 H+ + Phosphate + Formate + 2 NADH + 4-methylthio 2-oxobutyrate  (cytosol)

28. rxn05023, EC 3.1.2.-
   H2O + 1,4-Dihydroxy-2-naphthoyl-CoA -> H+ + CoA + 1-4-Dihydroxy-2-naphthoate  (cytosol)

29. L-Serine hydro-lyase (adding homocysteine), EC 4.2.1.22
   H2S + L-Serine -> H2O + L-Cysteine  (cytosol)

30. Thiol:fumarate reductase
   Fumarate + CoM + HTP -> Succinate + CoM-S-S-CoB  (cytosol)
   Genes: mmp1277 and mmp1067

31. F420:NADP oxidoreductase
   NADP + Reduced coenzyme F420 <-> H+ + NADPH + Coenzyme F420  (cytosol)
   Genes: mmp1550

32. UDP-N-acetyl-D-mannosamine:NAD+ 1-oxidoreductase, EC 1.1.1.-
   H2O + 2 NAD + UDP-N-acetyl-D-mannosamine <-> 3 H+ + 2 NADH + UDP-N-acetyl-D-mannosaminouronate  (cytosol)
   Genes: mmp0706

33. Pyruvaldehyde:NAD+ oxidoreductase, EC 1.2.1.22, 1.2.1.23
   H2O + NAD + 2-Oxopropanal -> 2 H+ + NADH + Pyruvate  (cytosol)

34. Pyruvaldehyde:NADP+ oxidoreductase, EC 1.2.1.49
   H2O + NADP + 2-Oxopropanal -> 2 H+ + NADPH + Pyruvate  (cytosol)

35. dCMP aminohydrolase, EC 3.5.4.12
   H+ + H2O + dCMP -> NH3 + dUMP  (cytosol)
   Genes: mmp1426